Biosynthesis of nucleotide sugars - Serratia nevei
KEGG pathway snev01250
Organism: Serratia nevei (Prokaryotes > Bacteria > Enterobacteria > Serratia)
The steps and any description are KEGG's general ones. This genome's genes are matched to them by orthology.
Class: Pathway map

UDP-MurNAc biosynthesis, Fru-6P => UDP-MurNAc (module M00995, complete in this genome):
1) D-Fructose 6-phosphate => D-Glucosamine 6-phosphate. L-Glutamine + D-Fructose 6-phosphate <=> L-Glutamate + D-Glucosamine 6-phosphate (R00768, EC 2.6.1.16). Catalysed by glutamine---fructose-6-phosphate transaminase (isomerizing): glmS (OI978_06530).
2) D-Glucosamine 6-phosphate => alpha-D-Glucosamine 1-phosphate. alpha-D-Glucosamine 1-phosphate <=> D-Glucosamine 6-phosphate (R02060, EC 5.4.2.10). Catalysed by phosphoglucosamine mutase: glmM (OI978_04470).
3) alpha-D-Glucosamine 1-phosphate => N-Acetyl-alpha-D-glucosamine 1-phosphate. Acetyl-CoA + alpha-D-Glucosamine 1-phosphate <=> CoA + N-Acetyl-alpha-D-glucosamine 1-phosphate (R05332, EC 2.3.1.157). Catalysed by bifunctional UDP-N-acetylglucosamine pyrophosphorylase / glucosamine-1-phosphate N-acetyltransferase: glmU (OI978_06535).
4) N-Acetyl-alpha-D-glucosamine 1-phosphate => UDP-N-acetyl-alpha-D-glucosamine. UTP + N-Acetyl-alpha-D-glucosamine 1-phosphate <=> Diphosphate + UDP-N-acetyl-alpha-D-glucosamine (R00416, EC 2.7.7.23). Catalysed by bifunctional UDP-N-acetylglucosamine pyrophosphorylase / glucosamine-1-phosphate N-acetyltransferase: glmU.
5) UDP-N-acetyl-alpha-D-glucosamine => UDP-N-acetyl-3-(1-carboxyvinyl)-D-glucosamine. Phosphoenolpyruvate + UDP-N-acetyl-alpha-D-glucosamine <=> UDP-N-acetyl-3-(1-carboxyvinyl)-D-glucosamine + Orthophosphate (R00660, EC 2.5.1.7). Catalysed by UDP-N-acetylglucosamine 1-carboxyvinyltransferase: murA (OI978_09255).
6) UDP-N-acetyl-3-(1-carboxyvinyl)-D-glucosamine => UDP-N-acetylmuramate. UDP-N-acetylmuramate + NAD+ <=> UDP-N-acetyl-3-(1-carboxyvinyl)-D-glucosamine + NADH + H+ (R03191, EC 1.3.1.98). Catalysed by UDP-N-acetylmuramate dehydrogenase: murB (OI978_05245). Alternatively: UDP-N-acetylmuramate + NADP+ <=> UDP-N-acetyl-3-(1-carboxyvinyl)-D-glucosamine + NADPH + H+ (R03192, EC 1.3.1.98). Catalysed by UDP-N-acetylmuramate dehydrogenase: murB.

ADP-LDmanHep biosynthesis, sedoheptulose-7P => ADP-LDmanHep (module M00064, complete in this genome):
1) Sedoheptulose 7-phosphate <=> D-glycero-beta-D-manno-Heptose 7-phosphate (R05645, EC 5.3.1.28). Catalysed by D-sedoheptulose 7-phosphate isomerase: lpcA (OI978_02215).
2) D-glycero-beta-D-manno-Heptose 7-phosphate => D-glycero-beta-D-manno-Heptose 1,7-bisphosphate. ATP + D-glycero-beta-D-manno-Heptose 7-phosphate <=> ADP + D-glycero-beta-D-manno-Heptose 1,7-bisphosphate (R05646, EC 2.7.1.167). Catalysed by D-beta-D-heptose 7-phosphate kinase / D-beta-D-heptose 1-phosphate adenosyltransferase: hldE (OI978_09815).
3) D-glycero-beta-D-manno-Heptose 1,7-bisphosphate => D-glycero-beta-D-manno-Heptose 1-phosphate. D-glycero-beta-D-manno-Heptose 1,7-bisphosphate + H2O <=> D-glycero-beta-D-manno-Heptose 1-phosphate + Orthophosphate (R05647, EC 3.1.3.82). Catalysed by D-glycero-D-manno-heptose 1,7-bisphosphate phosphatase: gmhB (OI978_12635).
4) D-glycero-beta-D-manno-Heptose 1-phosphate => ADP-D-glycero-beta-D-manno-heptose. ATP + D-glycero-beta-D-manno-Heptose 1-phosphate <=> Diphosphate + ADP-D-glycero-beta-D-manno-heptose (R05644, EC 2.7.7.70). Catalysed by D-beta-D-heptose 7-phosphate kinase / D-beta-D-heptose 1-phosphate adenosyltransferase: hldE.
5) ADP-D-glycero-beta-D-manno-heptose <=> ADP-L-glycero-beta-D-manno-heptose (R05176, EC 5.1.3.20). Catalysed by ADP-L-glycero-D-manno-heptose 6-epimerase: rfaD (OI978_06960).

CMP-KDO biosynthesis, ribulose-5P => CMP-KDO (module M00063, complete in this genome):
1) D-Ribulose 5-phosphate => D-Arabinose 5-phosphate. D-Arabinose 5-phosphate <=> D-Ribulose 5-phosphate (R01530, EC 5.3.1.13). Catalysed by arabinose-5-phosphate isomerase: kdsD (OI978_09215).
2) D-Arabinose 5-phosphate => 3-Deoxy-D-manno-octulosonate 8-phosphate. 3-Deoxy-D-manno-octulosonate 8-phosphate + Orthophosphate <=> Phosphoenolpyruvate + D-Arabinose 5-phosphate + H2O (R03254, EC 2.5.1.55). Catalysed by 2-dehydro-3-deoxyphosphooctonate aldolase (KDO 8-P synthase): kdsA (OI978_23190).
3) 3-Deoxy-D-manno-octulosonate 8-phosphate => 3-Deoxy-D-manno-octulosonate. 3-Deoxy-D-manno-octulosonate 8-phosphate + H2O <=> 3-Deoxy-D-manno-octulosonate + Orthophosphate (R03350, EC 3.1.3.45). Catalysed by 3-deoxy-D-manno-octulosonate 8-phosphate phosphatase (KDO 8-P phosphatase): kdsC (OI978_09210).
4) 3-Deoxy-D-manno-octulosonate => CMP-3-deoxy-D-manno-octulosonate. CTP + 3-Deoxy-D-manno-octulosonate <=> Diphosphate + CMP-3-deoxy-D-manno-octulosonate (R03351, EC 2.7.7.38). Catalysed by 3-deoxy-manno-octulosonate cytidylyltransferase (CMP-KDO synthetase): kdsB (OI978_24900).

Und-P-alpha-L-Ara4N biosynthesis, UDP-Glc => UDP-L-Ara4FN => Und-P-alpha-L-Ara4N (module M00761, complete in this genome):
1) UDP-glucose => UDP-glucuronate. UDP-glucose + H2O + 2 NAD+ <=> UDP-glucuronate + 2 NADH + 2 H+ (R00286, EC 1.1.1.22). Catalysed by UDPglucose 6-dehydrogenase: OI978_18960.
2) UDP-glucuronate => UDP-L-Ara4O. UDP-glucuronate + NAD+ <=> UDP-L-Ara4O + CO2 + NADH + H+ (R07658, EC 1.1.1.305). Catalysed by UDP-4-amino-4-deoxy-L-arabinose formyltransferase / UDP-glucuronic acid dehydrogenase (UDP-4-keto-hexauronic acid decarboxylating): arnA (OI978_22325).
3) UDP-L-Ara4O => UDP-L-Ara4N. UDP-L-Ara4O + L-Glutamate <=> UDP-L-Ara4N + 2-Oxoglutarate (R07659, EC 2.6.1.87). Catalysed by UDP-4-amino-4-deoxy-L-arabinose-oxoglutarate aminotransferase: arnB (OI978_22335).
4) UDP-L-Ara4N => UDP-L-Ara4FN. 10-Formyltetrahydrofolate + UDP-L-Ara4N <=> Tetrahydrofolate + UDP-L-Ara4FN (R07660, EC 2.1.2.13). Catalysed by UDP-4-amino-4-deoxy-L-arabinose formyltransferase / UDP-glucuronic acid dehydrogenase (UDP-4-keto-hexauronic acid decarboxylating): arnA.
5) UDP-L-Ara4FN => Undecaprenyl phosphate alpha-L-Ara4FN. UDP-L-Ara4FN + di-trans,poly-cis-Undecaprenyl phosphate <=> Undecaprenyl phosphate alpha-L-Ara4FN + UDP (R07661, EC 2.4.2.53). Catalysed by undecaprenyl-phosphate 4-deoxy-4-formamido-L-arabinose transferase: arnC (OI978_22330).
6) Undecaprenyl phosphate alpha-L-Ara4FN => Undecaprenyl phosphate alpha-L-Ara4N. Undecaprenyl phosphate alpha-L-Ara4FN + H2O <=> Undecaprenyl phosphate alpha-L-Ara4N + Formate (R07662, EC 3.5.1.-). Catalysed by undecaprenyl phosphate-alpha-L-ara4FN deformylase: arnD (OI978_22320).

dTDP-L-Rha biosynthesis, Glc-1P => dTDP-L-Rha (module M00793, complete in this genome):
1) D-Glucose 1-phosphate => dTDP-glucose. dTTP + D-Glucose 1-phosphate <=> Diphosphate + dTDP-glucose (R02328, EC 2.7.7.24). Catalysed by glucose-1-phosphate thymidylyltransferase: rfbA (OI978_05770), rfbA (OI978_25800).
2) dTDP-glucose => dTDP-4-oxo-6-deoxy-D-glucose. dTDP-glucose <=> dTDP-4-oxo-6-deoxy-D-glucose + H2O (R06513, EC 4.2.1.46). Catalysed by dTDP-glucose 4,6-dehydratase: rffG (OI978_05775), rffG (OI978_25805).
3) dTDP-4-oxo-6-deoxy-D-glucose <=> dTDP-4-dehydro-beta-L-rhamnose (R06514, EC 5.1.3.13). Catalysed by dTDP-4-dehydrorhamnose 3,5-epimerase: rfbC (OI978_25795).
4) dTDP-4-dehydro-beta-L-rhamnose => dTDP-L-rhamnose. dTDP-L-rhamnose + NADP+ <=> dTDP-4-dehydro-beta-L-rhamnose + NADPH + H+ (R02777, EC 1.1.1.133). Catalysed by dTDP-4-dehydrorhamnose reductase: rfbD (OI978_25790).

dTDP-D-Fuc4NAc biosynthesis, Glc-1P => dTDP-D-Fuc4NAc (module M01025, complete in this genome):
1) D-Glucose 1-phosphate => dTDP-glucose. Reaction R02328 (rfbA), as in step 1 of module M00793.
2) dTDP-glucose => dTDP-4-oxo-6-deoxy-D-glucose. Reaction R06513 (rffG), as in step 2 of module M00793.
3) dTDP-4-oxo-6-deoxy-D-glucose => dTDP-4-amino-4,6-dideoxy-D-galactose. dTDP-4-amino-4,6-dideoxy-D-galactose + 2-Oxoglutarate <=> dTDP-4-oxo-6-deoxy-D-glucose + L-Glutamate (R04438, EC 2.6.1.59). Catalysed by dTDP-4-amino-4,6-dideoxygalactose transaminase: rffA (OI978_05760).
4) dTDP-4-amino-4,6-dideoxy-D-galactose => dTDP-4-acetamido-4,6-dideoxy-alpha-D-galactose. Acetyl-CoA + dTDP-4-amino-4,6-dideoxy-D-galactose <=> CoA + dTDP-4-acetamido-4,6-dideoxy-alpha-D-galactose (R10142, EC 2.3.1.210). Catalysed by dTDP-4-amino-4,6-dideoxy-D-galactose acyltransferase: rffC (OI978_05765).

UDP-Glc biosynthesis, Glc => UDP-Glc (module M00549, complete in this genome):
1) alpha-D-Glucose => alpha-D-Glucose 6-phosphate. ATP + alpha-D-Glucose <=> ADP + alpha-D-Glucose 6-phosphate (R01786, EC 2.7.1.2). Catalysed by glucokinase: glk (OI978_14790).
2) alpha-D-Glucose 6-phosphate => D-Glucose 1-phosphate. D-Glucose 1-phosphate <=> alpha-D-Glucose 6-phosphate (R00959, EC 5.4.2.2). Catalysed by phosphoglucomutase: pgm (OI978_00460).
3) D-Glucose 1-phosphate => UDP-glucose. UTP + D-Glucose 1-phosphate <=> Diphosphate + UDP-glucose (R00289, EC 2.7.7.9). Catalysed by UTP--glucose-1-phosphate uridylyltransferase: galU (OI978_18955), OI978_25920, galU (OI978_25925).

GDP-Man biosynthesis, Fru-6P => GDP-Man (module M01000, complete in this genome):
1) D-Fructose 6-phosphate <=> D-Mannose 6-phosphate. D-Mannose 6-phosphate <=> D-Fructose 6-phosphate (R00772, EC 5.3.1.8). Catalysed by mannose-6-phosphate isomerase: manA (OI978_19455).
2) D-Mannose 6-phosphate <=> D-Mannose 1-phosphate (R01818, EC 5.4.2.8). Catalysed by phosphomannomutase: OI978_25755.
3) D-Mannose 1-phosphate => GDP-mannose. GTP + D-Mannose 1-phosphate <=> Diphosphate + GDP-mannose (R00885, EC 2.7.7.13). Catalysed by mannose-1-phosphate guanylyltransferase: OI978_25760.

UDP-Gal biosynthesis, Gal => UDP-Gal (module M00554, complete in this genome):
1) alpha-D-Galactose => alpha-D-Galactose 1-phosphate. ATP + alpha-D-Galactose <=> ADP + alpha-D-Galactose 1-phosphate (R01092, EC 2.7.1.6). Catalysed by galactokinase: galK (OI978_00155).
2) alpha-D-Galactose 1-phosphate => UDP-alpha-D-galactose. UDP-glucose + alpha-D-Galactose 1-phosphate <=> D-Glucose 1-phosphate + UDP-alpha-D-galactose (R00955, EC 2.7.7.12). Catalysed by UDPglucose--hexose-1-phosphate uridylyltransferase: galT (OI978_00150).

UDP-ManNAcA biosynthesis, UDP-GlcNAc => UDP-ManNAcA (module M01014, complete in this genome):
1) UDP-N-acetyl-alpha-D-glucosamine <=> UDP-N-acetyl-D-mannosamine (R00420, EC 5.1.3.14). Catalysed by UDP-N-acetylglucosamine 2-epimerase (non-hydrolysing): wecB (OI978_05785).
2) UDP-N-acetyl-D-mannosamine => UDP-N-acetyl-D-mannosaminouronate. UDP-N-acetyl-D-mannosamine + 2 NAD+ + H2O <=> UDP-N-acetyl-D-mannosaminouronate + 2 NADH + 2 H+ (R03317, EC 1.1.1.336). Catalysed by UDP-N-acetyl-D-mannosaminuronic acid dehydrogenase: wecC (OI978_05780).

UDP-Galf biosynthesis, UDP-Glc => UDP-Galf (module M01004, complete in this genome):
1) UDP-glucose <=> UDP-alpha-D-galactose (R00291, EC 5.1.3.2). Catalysed by UDP-glucose 4-epimerase: galE (OI978_25810).
2) UDP-alpha-D-galactose <=> UDP-alpha-D-galactofuranose (R00505, EC 5.4.99.9). Catalysed by UDP-galactopyranose mutase: glf (OI978_25880).

GDP-DDmanHep biosynthesis, sedoheptulose-7P => GDP-DDmanHep (module M01028, partly present):
1) Sedoheptulose 7-phosphate <=> D-glycero-alpha-D-manno-Heptose 7-phosphate (R09769, EC 5.3.1.28). Catalysed by D-sedoheptulose 7-phosphate isomerase: lpcA.
2) D-glycero-alpha-D-manno-Heptose 7-phosphate => D-glycero-alpha-D-manno-Heptose 1,7-bisphosphate. Reaction R09770. No gene is listed for this step.
3) D-glycero-alpha-D-manno-Heptose 1,7-bisphosphate => D-glycero-alpha-D-manno-Heptose 1-phosphate. D-glycero-alpha-D-manno-Heptose 1,7-bisphosphate + H2O <=> D-glycero-alpha-D-manno-Heptose 1-phosphate + Orthophosphate (R09771, EC 3.1.3.83). Catalysed by D-glycero-D-manno-heptose 1,7-bisphosphate phosphatase: gmhB.
4) D-glycero-alpha-D-manno-Heptose 1-phosphate => GDP-D-glycero-alpha-D-manno-heptose. Reaction R09772. No gene is listed for this step.

Further reactions:
1,6-Anhydro-N-acetyl-beta-muramate => N-Acetylmuramic acid 6-phosphate. ATP + 1,6-Anhydro-N-acetyl-beta-muramate + H2O <=> ADP + N-Acetylmuramic acid 6-phosphate (R12755, EC 2.7.1.170). Catalysed by anhydro-N-acetylmuramic acid kinase: anmK (OI978_19215).
N-Acetyl-D-glucosamine => N-Acetyl-D-glucosamine 6-phosphate. ATP + N-Acetyl-D-glucosamine <=> ADP + N-Acetyl-D-glucosamine 6-phosphate (R01201, EC 2.7.1.59). Catalysed by N-acetylglucosamine kinase: OI978_21190, nagK (OI978_23140).
UDP-glucuronate <=> UDP-D-galacturonate (R01385, EC 5.1.3.6). Catalysed by UDP-glucuronate 4-epimerase: OI978_18965.
D-Glucose 1-phosphate => ADP-glucose. ATP + D-Glucose 1-phosphate <=> Diphosphate + ADP-glucose (R00948, EC 2.7.7.27). Catalysed by glucose-1-phosphate adenylyltransferase: glgC (OI978_07830).
alpha-D-Glucose 6-phosphate <=> D-Fructose 6-phosphate (R13199, EC 5.3.1.9). Catalysed by glucose-6-phosphate isomerase: pgi (OI978_08650).
UDP-L-arabinose <=> UDP-L-arabinofuranose (R09009, EC 5.4.99.9). Catalysed by UDP-galactopyranose mutase: glf.
D-Fructose => D-Fructose 6-phosphate. ATP + D-Fructose <=> ADP + D-Fructose 6-phosphate (R00760, EC 2.7.1.4). Catalysed by fructokinase: mak (OI978_01765), OI978_10040.

Modules complete in this genome:
CMP-KDO biosynthesis, ribulose-5P => CMP-KDO (M00063)
ADP-LDmanHep biosynthesis, sedoheptulose-7P => ADP-LDmanHep (M00064)
UDP-Glc biosynthesis, Glc => UDP-Glc (M00549)
Und-P-alpha-L-Ara4N biosynthesis, UDP-Glc => UDP-L-Ara4FN => Und-P-alpha-L-Ara4N (M00761)
UDP-Gal biosynthesis, Gal => UDP-Gal (M00554)
dTDP-L-Rha biosynthesis, Glc-1P => dTDP-L-Rha (M00793)
UDP-GlcNAc biosynthesis, prokaryotes, Fru-6P => UDP-GlcNAc (M00909)
UDP-MurNAc biosynthesis, Fru-6P => UDP-MurNAc (M00995)
UDP-GlcA/GalA biosynthesis, UDP-Glc => UDP-GlcA => UDP-GalA (M00999)
UDP-ManNAcA biosynthesis, UDP-GlcNAc => UDP-ManNAcA (M01014)
UDP-Galf biosynthesis, UDP-Glc => UDP-Galf (M01004)
dTDP-D-Fuc4NAc biosynthesis, Glc-1P => dTDP-D-Fuc4NAc (M01025)
GDP-Man biosynthesis, Fru-6P => GDP-Man (M01000)
